One subsystem of Path2Models BMID000000141478, a genome-scale metabolic model of Acinetobacter baumannii (strain ATCC 17978 / NCDC KC 755): 38 reactions and 50 genes.
The model assigns no subsystems; reactions are grouped by the KEGG pathway of their KEGG reaction, so a group may be only a fragment of its pathway. Arrows are two-way because the pipeline did not curate directions.

- H(+) + palmitoyl-CoA + FAD <=> H(+) + FADH2 + (E)-hexadec-2-enoyl-CoA in the intracellular. Palmitoyl-CoA:oxygen 2-oxidoreductase (EC 1.3.3.6, 1.3.8.7, 1.3.8.8, 1.3.8.9, 1.3.99.-, 1.3.99.13, 1.3.99.3), encoded by A1S_2331 or A1S_1642 or A1S_3012 or A1S_1108 or A1S_2279 or A1S_3053.
- H2O + (E)-hexadec-2-enoyl-CoA <=> (S)-3-hydroxypalmitoyl-CoA in the intracellular. (S)-3-Hydroxyhexadecanoyl-CoA hydro-lyase (EC 4.2.1.17, 4.2.1.74), encoded by A1S_0106 or A1S_2854.
- H(+) + NADH(2-) + 3-oxopalmitoyl-CoA(4-) <=> NAD(+) + (S)-3-hydroxypalmitoyl-CoA in the intracellular. (S)-3-Hydroxyhexadecanoyl-CoA:NAD+ oxidoreductase (EC 1.1.1.211, 1.1.1.35), encoded by A1S_2854.
- H(+) + NADH(2-) + acetoacetyl-CoA(4-) <=> (S)-3-hydroxybutanoyl-CoA(4-) + NAD(+) in the intracellular. (S)-3-Hydroxybutanoyl-CoA:NAD+ oxidoreductase (EC 1.1.1.157, 1.1.1.211, 1.1.1.35), encoded by A1S_2854 or A1S_1343.
- H2O + crotonoyl-CoA(4-) <=> (S)-3-hydroxybutanoyl-CoA(4-) in the intracellular. (S)-3-Hydroxybutanoyl-CoA hydro-lyase (EC 4.2.1.-, 4.2.1.116, 4.2.1.17, 4.2.1.55), encoded by A1S_0106 or A1S_2854 or MetaCyc_GI0Q_100_MONOMER or MetaCyc_GI0Q_101_MONOMER or MetaCyc_GI0Q_1323_MONOMER or MetaCyc_GI0Q_1329_MONOMER or MetaCyc_GI0Q_1330_MONOMER or MetaCyc_GI0Q_1556_MONOMER or MetaCyc_GI0Q_2536_MONOMER or MetaCyc_GI0Q_2995_MONOMER.
- (R)-3-hydroxybutanoyl-CoA(4-) <=> (S)-3-hydroxybutanoyl-CoA(4-) in the intracellular. (S)-3-Hydroxybutanoyl-CoA 3-epimerase (EC 5.1.2.3), encoded by A1S_2854 or MetaCyc_GI0Q_2841_MONOMER or MetaCyc_GI0Q_2842_MONOMER.
- H(+) + NADH(2-) + 3-oxohexanoyl-CoA <=> (S)-3-hydroxyhexanoyl-CoA + NAD(+) in the intracellular. (S)-hydroxyhexanoyl-CoA:NAD+ oxidoreductase (EC 1.1.1.211, 1.1.1.35), encoded by A1S_2854.
- H2O + trans-hex-2-enoyl-CoA <=> (S)-3-hydroxyhexanoyl-CoA in the intracellular. (S)-Hydroxyhexanoyl-CoA hydro-lyase (EC 4.2.1.-, 4.2.1.17, 4.2.1.74), encoded by A1S_0106 or A1S_2854.
- H(+) + NADH(2-) + 3-oxooctanoyl-CoA <=> (S)-3-hydroxyoctanoyl-CoA + NAD(+) in the intracellular. (S)-hydroxyoctanoyl-CoA:NAD+ oxidoreductase (EC 1.1.1.211, 1.1.1.35), encoded by A1S_2854.
- H2O + trans-oct-2-enoyl-CoA <=> (S)-3-hydroxyoctanoyl-CoA in the intracellular. (S)-Hydroxyoctanoyl-CoA hydro-lyase (EC 4.2.1.17, 4.2.1.74), encoded by A1S_0106 or A1S_2854.
- H(+) + NADH(2-) + 3-oxodecanoyl-CoA <=> (S)-3-hydroxydecanoyl-CoA + NAD(+) in the intracellular. (S)-hydroxydecanoyl-CoA:NAD+ oxidoreductase (EC 1.1.1.211, 1.1.1.35), encoded by A1S_2854.
- H2O + trans-dec-2-enoyl-CoA <=> (S)-3-hydroxydecanoyl-CoA in the intracellular. (S)-Hydroxydecanoyl-CoA hydro-lyase (EC 4.2.1.17, 4.2.1.74), encoded by A1S_0106 or A1S_2854 or MetaCyc_GI0Q_100_MONOMER or MetaCyc_GI0Q_101_MONOMER or MetaCyc_GI0Q_1323_MONOMER or MetaCyc_GI0Q_1329_MONOMER or MetaCyc_GI0Q_1330_MONOMER or MetaCyc_GI0Q_1556_MONOMER or MetaCyc_GI0Q_2536_MONOMER or MetaCyc_GI0Q_2995_MONOMER or MetaCyc_GI0Q_560_MONOMER or MetaCyc_GI0Q_929_MONOMER or MetaCyc_GI0Q_1099_MONOMER.
- H(+) + 2 a reduced rubredoxin + NAD(+) <=> NADH(2-) + 2 an oxidized rubredoxin in the intracellular. rubredoxin:NAD+ oxidoreductase (EC 1.18.1.1, 1.18.1.3, 1.18.1.4), encoded by A1S_0994 or A1S_0951 or MetaCyc_GI0Q_982_MONOMER.
- A + dioxygen + a reduced rubredoxin <=> H2O + an oxidized rubredoxin + a primary alcohol in the intracellular. Alkane,reduced-rubredoxin:oxygen 1-oxidoreductase (EC 1.14.15.3), encoded by A1S_1641.
- H2O + an oxidized rubredoxin + omega-hydroxy fatty acid <=> dioxygen + a reduced rubredoxin + fatty acid anion in the intracellular. Fatty acid,reduced rubredoxin:oxygen oxidoreductase (omega-hydroxylating) (EC 1.14.15.3), encoded by A1S_1641.
- H2O + aldehyde + NAD(+) <=> 2 H(+) + NADH(2-) + fatty acid anion in the intracellular. Aldehyde:NAD+ oxidoreductase (EC 1.2.1.3, 1.2.1.5), encoded by A1S_2102 or MetaCyc_GI0Q_945_MONOMER or MetaCyc_GI0Q_1083_MONOMER or MetaCyc_GI0Q_1320_MONOMER or MetaCyc_GI0Q_1323_MONOMER or MetaCyc_GI0Q_1784_MONOMER or MetaCyc_GI0Q_1785_MONOMER or MetaCyc_GI0Q_1823_MONOMER or MetaCyc_GI0Q_2090_MONOMER.
- H2O + an oxidized flavoprotein + omega-hydroxy fatty acid <=> a reduced flavoprotein + dioxygen + fatty acid anion in the intracellular. Fatty acid,reduced-flavoprotein:oxygen oxidoreductase (omega-hydroxylating) (EC 1.14.15.3), encoded by A1S_1641.
- H(+) + NADH(2-) + 3-oxolauroyl-CoA <=> (S)-3-hydroxylauroyl-CoA + NAD(+) in the intracellular. (S)-3-hydroxydodecanoyl-CoA:NAD+ oxidoreductase (EC 1.1.1.211, 1.1.1.35), encoded by A1S_2854.
- H2O + trans-dodec-2-enoyl-CoA(4-) <=> (S)-3-hydroxylauroyl-CoA in the intracellular. (S)-3-Hydroxydodecanoyl-CoA hydro-lyase (EC 4.2.1.17, 4.2.1.74), encoded by A1S_0106 or A1S_2854.
- H(+) + NADH(2-) + aldehyde <=> NAD(+) + a primary alcohol in the intracellular. primary_alcohol:NAD+ oxidoreductase (EC 1.1.1.1, 1.1.1.71), encoded by A1S_2053 or A1S_2098 or A1S_2702 or MetaCyc_GI0Q_2086_MONOMER or MetaCyc_GI0Q_2690_MONOMER or MetaCyc_GI0Q_3429_MONOMER.
- H(+) + NADH(2-) + 3-oxotetradecanoyl-CoA <=> (S)-3-hydroxytetradecanoyl-CoA + NAD(+) in the intracellular. (S)-3-Hydroxytetradecanoyl-CoA:NAD+ oxidoreductase (EC 1.1.1.211, 1.1.1.35), encoded by A1S_2854.
- H2O + trans-tetradec-2-enoyl-CoA <=> (S)-3-hydroxytetradecanoyl-CoA in the intracellular. (S)-3-Hydroxytetradecanoyl-CoA hydro-lyase (EC 4.2.1.17, 4.2.1.74), encoded by A1S_0106 or A1S_2854.
- H(+) + FADH2 + trans-dec-2-enoyl-CoA <=> H(+) + decanoyl-CoA + FAD in the intracellular. Decanoyl-CoA:(acceptor) 2,3-oxidoreductase (EC 1.3.3.6, 1.3.8.7, 1.3.8.8, 1.3.99.-, 1.3.99.13, 1.3.99.3), encoded by A1S_2331 or A1S_1642 or A1S_3012 or A1S_1108 or A1S_2279 or A1S_3053.
- CoA + 3-oxolauroyl-CoA <=> acetyl-CoA(4-) + decanoyl-CoA in the intracellular. Decanoyl-CoA:acetyl-CoA C-acyltransferase (EC 2.3.1.155, 2.3.1.16, 2.3.1.9), encoded by A1S_0305.
- CoA + 3-oxohexanoyl-CoA <=> acetyl-CoA(4-) + butanoyl-CoA in the intracellular. butanoyl-CoA:acetyl-CoA C-butanoyltransferase (EC 2.3.1.155, 2.3.1.16, 2.3.1.9), encoded by A1S_1729 or A1S_2062 or A1S_2842 or A1S_2852 or A1S_0305.
- CoA + 3-oxooctanoyl-CoA <=> acetyl-CoA(4-) + hexanoyl-CoA in the intracellular. Hexanoyl-CoA:acetyl-CoA C-acyltransferase (EC 2.3.1.155, 2.3.1.16, 2.3.1.9), encoded by A1S_0305.
- CoA + 3-oxodecanoyl-CoA <=> acetyl-CoA(4-) + octanoyl-CoA(4-) in the intracellular. Octanoyl-CoA:acetyl-CoA C-acyltransferase (EC 2.3.1.155, 2.3.1.16, 2.3.1.9), encoded by A1S_0305.
- CoA + 3-oxotetradecanoyl-CoA <=> acetyl-CoA(4-) + lauroyl-CoA(4-) in the intracellular. Lauroyl-CoA:acetyl-CoA C-acyltransferase (EC 2.3.1.155, 2.3.1.16, 2.3.1.9), encoded by A1S_0305.
- CoA + 3-oxopalmitoyl-CoA(4-) <=> acetyl-CoA(4-) + myristoyl-CoA(4-) in the intracellular. myristoyl-CoA:acetylCoA C-myristoyltransferase (EC 2.3.1.155, 2.3.1.16, 2.3.1.9), encoded by A1S_0305.
- CoA + acetoacetyl-CoA(4-) <=> 2 acetyl-CoA(4-) in the intracellular. Acetyl-CoA:acetyl-CoA C-acetyltransferase (EC 2.3.1.16, 2.3.1.9), encoded by A1S_1729 or A1S_2062 or A1S_2842 or A1S_2852.
- H(+) + myristoyl-CoA(4-) + FAD <=> H(+) + FADH2 + trans-tetradec-2-enoyl-CoA in the intracellular. Tetradecanoyl-CoA:(acceptor) 2,3-oxidoreductase (EC 1.3.3.6, 1.3.8.7, 1.3.8.8, 1.3.8.9, 1.3.99.-, 1.3.99.13, 1.3.99.3), encoded by A1S_2331 or A1S_1642 or A1S_3012 or A1S_1108 or A1S_2279 or A1S_3053.
- H(+) + lauroyl-CoA(4-) + FAD <=> H(+) + FADH2 + trans-dodec-2-enoyl-CoA(4-) in the intracellular. Lauroyl-CoA:(acceptor) 2,3-oxidoreductase (EC 1.3.3.6, 1.3.8.7, 1.3.8.8, 1.3.99.-, 1.3.99.13, 1.3.99.3), encoded by A1S_2331 or A1S_1642 or A1S_3012 or A1S_1108 or A1S_2279 or A1S_3053.
- H(+) + octanoyl-CoA(4-) + FAD <=> H(+) + FADH2 + trans-oct-2-enoyl-CoA in the intracellular. Octanoyl-CoA:oxygen 2-oxidoreductase (EC 1.3.3.6, 1.3.8.7, 1.3.8.8, 1.3.99.-, 1.3.99.13, 1.3.99.3), encoded by A1S_2331 or A1S_1642 or A1S_3012 or A1S_1108 or A1S_2279 or A1S_3053.
- H(+) + FADH2 + trans-hex-2-enoyl-CoA <=> H(+) + hexanoyl-CoA + FAD in the intracellular. Hexanoyl-CoA:(acceptor) 2,3-oxidoreductase (EC 1.3.3.6, 1.3.8.1, 1.3.8.7, 1.3.8.8, 1.3.99.-, 1.3.99.13, 1.3.99.2, 1.3.99.3), encoded by A1S_2331 or A1S_1642 or A1S_3012 or A1S_1108 or A1S_2279 or A1S_3053.
- H(+) + crotonoyl-CoA(4-) + FADH2 <=> H(+) + butanoyl-CoA + FAD in the intracellular. Butanoyl-CoA:oxygen 2-oxidoreductase (EC 1.3.3.6, 1.3.8.1, 1.3.8.7, 1.3.99.-, 1.3.99.2, 1.3.99.3), encoded by A1S_2331 or A1S_1642 or A1S_3012.
- trans,cis-Lauro-2,6-dienoyl-CoA <=> cis,cis-3,6-Dodecadienoyl-CoA in the intracellular. cis,cis-3,6-Dodecadienoyl-CoA delta3-cis-delta2-trans-isomerase (EC 5.3.3.8), encoded by A1S_2854.
- H(+) + CO(2) + crotonoyl-CoA(4-) + FADH2 <=> 2 H(+) + glutaryl-CoA(5-) + FAD in the intracellular. Glutaryl-CoA:(acceptor) 2,3-oxidoreductase (decarboxylating) (EC 1.3.8.6, 1.3.99.7), encoded by A1S_0721.
- diphosphate(3-) + AMP + palmitoyl-CoA <=> palmitate + CoA + ATP in the intracellular. Palmitate:CoA ligase (AMP-forming) (EC 6.2.1.12, 6.2.1.3), encoded by A1S_1815 or MetaCyc_GI0Q_106_MONOMER or MetaCyc_GI0Q_1366_MONOMER or MetaCyc_GI0Q_1803_MONOMER.

Subsystem: Fatty acid degradation